Phenylalanine metabolism in Escherichia coli DEC3C
Subsystem of AGORA2 Escherichia coli DEC3C, a genome-scale metabolic model of Escherichia coli DEC3C, version 2.01. It holds 32 reactions and 36 genes.

1. 3-hydroxycinnamate hydroxylase, EC 1.14.13.-
   3-hydroxycinnamic acid + H+ + NADH + O2 => 2,3-dihydroxicinnamic acid + H2O + NAD+  (cytosol)
   Genes: BC35_RS22410
   MetaNetX MNXR156

2. 2,3-dihydroxycinnamate 1,2-dioxygenase, EC 1.13.11.16
   2,3-dihydroxicinnamic acid + O2 => H+ + 2-hydroxy-6-ketononatrienedioate  (cytosol)
   Genes: BC35_RS22405
   MetaNetX MNXR1547

3. 2-hydroxy-6-ketononotrienedioate hydrolase, EC 3.7.1.14
   H2O + 2-hydroxy-6-ketononatrienedioate => Fumarate + H+ + 2-Oxopent-4-enoate  (cytosol)
   Genes: BC35_RS22400
   MetaNetX MNXR79300

4. 2-oxopent-4-enoate hydratase, EC 4.2.1.80
   H2O + 2-Oxopent-4-enoate => 4-Hydroxy-2-oxopentanoate  (cytosol)
   Genes: BC35_RS22395 or WP_000160723.1
   MetaNetX MNXR69594

5. 4-hydroxy-2-oxopentanoate aldolase, EC 4.1.3.39
   4-Hydroxy-2-oxopentanoate => Acetaldehyde + Pyruvate  (cytosol)
   Genes: (BC35_RS22385 or WP_001013510.1) or (WP_001013510.1 or BC35_RS22385)
   MetaNetX MNXR2997

6. 3-(3-hydroxy-phenyl)propionate hydroxylase, EC 1.14.13.-
   3-(3-hydroxy-phenyl)propionate + H+ + NADH + O2 => 3-(2,3-Dihydroxyphenyl)propanoate + H2O + NAD+  (cytosol)
   Genes: BC35_RS22410
   MetaNetX MNXR162

7. 2,3-dihydroxypheylpropionate 1,2-dioxygenase, EC 1.13.11.16
   3-(2,3-Dihydroxyphenyl)propanoate + O2 => H+ + 2-Hydroxy-6-oxonona-2,4-diene-1,9-dioate  (cytosol)
   Genes: BC35_RS22405
   MetaNetX MNXR75896

8. 2-hydroxy-6-ketonona-2,4-dienedioic acid hydrolase, EC 3.7.1.-
   H2O + 2-Hydroxy-6-oxonona-2,4-diene-1,9-dioate => H+ + 2-Oxopent-4-enoate + Succinate  (cytosol)
   Genes: BC35_RS22400
   MetaNetX MNXR71753

9. Cinnamate dioxygenase, EC 1.14.12.19, 1.14.12.-
   trans-Cinnamate + H+ + NADH + O2 => cis-3-(3-carboxyethenyl)-3,5-cyclohexadiene-1,2-diol + NAD+  (cytosol)
   Genes: BC35_RS08660 or BC35_RS08655
   MetaNetX MNXR1169

10. 2,3-dihydroxycinnamate dehydrogenase, EC 1.3.1.87
   cis-3-(3-carboxyethenyl)-3,5-cyclohexadiene-1,2-diol + NAD+ => 2,3-dihydroxicinnamic acid + H+ + NADH  (cytosol)
   Genes: BC35_RS08650
   MetaNetX MNXR1546

11. 3-deoxy-D-arabino-heptulosonate 7-phosphate synthetase, EC 4.1.2.15
   D-Erythrose 4-phosphate + H2O + Phosphoenolpyruvate => 2-Dehydro-3-deoxy-D-arabino-heptonate 7-phosphate + phosphate  (cytosol)
   Genes: (BC35_RS20520 or BC35_RS17355 or BC35_RS13245) and unknown genes
   MetaNetX MNXR1486

12. 3-dehydroquinate synthase, EC 4.2.3.4
   2-Dehydro-3-deoxy-D-arabino-heptonate 7-phosphate => 3-Dehydroquinate + phosphate  (cytosol)
   Genes: WP_000439863.1 or BC35_RS05055
   MetaNetX MNXR1594

13. 3-dehydroquinate dehydratase, irreversible, EC 4.2.1.10
   3-Dehydroquinate => 3-Dehydroshikimate + H2O  (cytosol)
   Genes: BC35_RS13305
   MetaNetX MNXR55233

14. shikimate dehydrogenase, EC 1.1.1.25
   3-Dehydroshikimate + H+ + NADPH <=> NADP+ + Shikimate  (cytosol)
   Genes: BC35_RS00030 or BC35_RS13310 or WP_000451254.1 or WP_000383479.1
   MetaNetX MNXR55917

15. shikimate:NAD+ 3-oxidoreductase
   NAD+ + Shikimate <=> 3-Dehydroshikimate + H+ + NADH  (cytosol)
   Genes: WP_000383479.1

16. shikimate kinase, EC 2.7.1.71
   ATP + Shikimate => ADP + H+ + Shikimate 5-phosphate  (cytosol)
   Genes: 868145.3.4540_1.peg
   MetaNetX MNXR4842

17. 3-phosphoshikimate 1-carboxyvinyltransferase, EC 2.5.1.19
   Phosphoenolpyruvate + Shikimate 5-phosphate <=> 5-O-(1-Carboxyvinyl)-3-phosphoshikimate + phosphate  (cytosol)
   Genes: 868145.3.1183_6.peg
   MetaNetX MNXR4464

18. chorismate synthase, EC 4.2.3.5
   5-O-(1-Carboxyvinyl)-3-phosphoshikimate => chorismate + phosphate  (cytosol)
   Genes: 868145.3.3539.peg
   MetaNetX MNXR1160

19. chorismate mutase, EC 5.4.99.5
   chorismate => Prephenate  (cytosol)
   Genes: 868145.3.1730_10_23.peg or 868145.3.1731_10_13.peg
   MetaNetX MNXR1159

20. L-arogenate aminotransferase
   L-Arogenate + 2-Oxoglutarate <=> L-glutamate + Prephenate  (cytosol)
   Genes: BC35_RS06235 or WP_001297164.1

21. Phenylalanine Transaminase, EC 2.6.1.1, 2.6.1.42, 2.6.1.5, 2.6.1.57, 2.6.1.58, 2.6.1.9
   2-Oxoglutarate + L-phenylalanine <=> L-glutamate + keto-phenylpyruvate  (cytosol)
   Genes: 868145.3.1203_16_21.peg or 868145.3.1203_16_21.peg or 868145.3.2297_21.peg or 868145.3.2298_21.peg or 868145.3.3122_20.peg or 868145.3.5434_16.peg
   Rhea 25155; KEGG R00694; MetaNetX MNXR102631

22. L-arogenate:2-oxoglutarate aminotransferase, EC 2.6.1.57
   L-Arogenate + Oxaloacetate <=> L-aspartate + Prephenate  (cytosol)
   Genes: 868145.3.1203_16_21.peg or 868145.3.1203_16_21.peg or 868145.3.2297_21.peg or 868145.3.2298_21.peg or 868145.3.3122_20.peg or 868145.3.5434_16.peg
   MetaNetX MNXR8691

23. prephenate dehydratase, EC 4.2.1.51
   H+ + Prephenate => CO2 + H2O + keto-phenylpyruvate  (cytosol)
   Genes: 868145.3.1731_10_13.peg
   MetaNetX MNXR4404

24. L-quinate:NADP+ 3-oxidoreductase
   NADP+ + Quinate <=> 3-Dehydroquinate + H+ + NADPH  (cytosol)
   Genes: WP_000383479.1

25. Quinate:NAD+ 5-oxidoreductase
   NAD+ + Quinate <=> 3-Dehydroquinate + H+ + NADH  (cytosol)
   Genes: WP_000383479.1

26. Melilotate 3-monooxygenase, EC 1.14.13.4
   H+ + Melilotate + NADH + O2 => 3-(2,3-Dihydroxyphenyl)propanoate + H2O + NAD+  (cytosol)
   Genes: BC35_RS22410
   MetaNetX MNXR7422

27. Phenylacetate Coenzyme A Ligase, EC 6.2.1.30
   ATP + CoA + phenylacetate => AMP + phenylacetyl-CoA(4-) + Diphosphate  (cytosol)
   Rhea 20959; KEGG R02539; MetaNetX MNXR102315

28. predicted multicomponent oxygenase/reductase subunit for phenylacetic acid degradation, EC 1.14.13.149
   H2O + O2 + phenylacetyl-CoA(4-) => cis-dihydrodiol derivative of phenylacetyl-CoA  (cytosol)

29. Beta-ketoadipyl-CoA thiolase, EC 2.3.1.16
   CoA + cis-dihydrodiol derivative of phenylacetyl-CoA + H2O => Acetyl-CoA + 3-hydroxyadipyl-CoA  (cytosol)

30. L-Phenylalanine Carboxy-Lyase, EC 4.1.1.28, 4.1.1.53
   H+ + L-phenylalanine => CO2 + 2-phenylethanamine  (cytosol)
   Genes: BC35_RS01550 or WP_001005582.1
   Rhea 19720; KEGG R00699; MetaNetX MNXR102650

31. Phenylpropanoate Dioxygenase, EC 1.14.12.19
   H+ + NADH + O2 + Phenylpropanoate => cis-3-(3-carboxyethyl)-3,5-cyclohexadiene-1,2-diol + NAD+  (cytosol)
   Genes: BC35_RS08660 or BC35_RS08655 or (BC35_RS08645 and BC35_RS0127525)
   MetaNetX MNXR4410

32. 2,3-dihydroxyphenylpropionate dehydrogenase, EC 1.3.1.87
   cis-3-(3-carboxyethyl)-3,5-cyclohexadiene-1,2-diol + NAD+ => 3-(2,3-Dihydroxyphenyl)propanoate + H+ + NADH  (cytosol)
   Genes: BC35_RS08650
   MetaNetX MNXR1582

Genes: BC35_RS22410, 868145.3.1730_10_23.peg, 868145.3.1731_10_13.peg, 868145.3.3539.peg, BC35_RS08660, BC35_RS08655, BC35_RS20520, BC35_RS17355, BC35_RS13245, BC35_RS08650, BC35_RS22405, WP_000439863.1, BC35_RS05055, BC35_RS13305, BC35_RS22400, BC35_RS22385, WP_001013510.1, BC35_RS06235, WP_001297164.1, 868145.3.1203_16_21.peg, 868145.3.2297_21.peg, 868145.3.2298_21.peg, 868145.3.3122_20.peg, 868145.3.5434_16.peg, BC35_RS22395, WP_000160723.1, BC35_RS01550, WP_001005582.1, BC35_RS08645, BC35_RS0127525, 868145.3.1183_6.peg, WP_000383479.1, BC35_RS00030, BC35_RS13310, WP_000451254.1, 868145.3.4540_1.peg